EMBL GEMs Enorma massiliensis phI: Glycine, serine, alanine, and threonine metabolism
Organism: Enorma massiliensis phI
3 reactions and 3 genes.
The model file names no subsystems; reactions are grouped by the subsystem or pathway that their identifiers have in BiGG, VMH, KEGG or MetaCyc, so a group may be only a fragment of its pathway.

reaction | equation | compartment | EC | gene rule | PMID
HSDx | L-Homoserine + NAD+ <-> L-Aspartate 4-semialdehyde + H+ + NADH | cytosol | 1.1.1.3 | HGEM_RS09090 [WP_019129124_1] | -
THRA2i: L-allo-Threonine Aldolase | L-Allo-threonine -> Acetaldehyde + Glycine | cytosol | 4.1.2.5 | glyA [WP_019128808_1] | -
THRAi: Threonine aldolase | L-Threonine -> Acetaldehyde + Glycine | cytosol | 4.1.2.5 | glyA [WP_019128808_1] or HGEM_RS07910 [WP_019128891_1] | -

Genes: HGEM_RS09090, glyA, HGEM_RS07910